Cardiolipin Biosynthesis CL(14:0/18:4(6Z,9Z,12Z,15Z)/16:1(9Z)/16:1(9Z)) (PW203006)

Organism: Homo sapiens
Category: Metabolic

Summary
Cardiolipin (CL) is an important component of the inner mitochondrial membrane where it constitutes about 20% of the total lipid composition. It is essential for the optimal function of numerous enzymes that are involved in mitochondrial energy metabolism (Wikipedia). Cardiolipin biosynthesis occurs mainly in the mitochondria, but there also exists an alternative synthesis route for CDP-diacylglycerol that takes place in the endoplasmic reticulum. This second route may supplement this pathway. All membrane-localized enzymes are coloured dark green in the image. First, dihydroxyacetone phosphate (or glycerone phosphate) from glycolysis is used by the cytosolic enzyme glycerol-3-phosphate dehydrogenase [NAD(+)] to synthesize sn-glycerol 3-phosphate. Second, the mitochondrial outer membrane enzyme glycerol-3-phosphate acyltransferase esterifies an acyl-group to the sn-1 position of sn-glycerol 3-phosphate to form 1-acyl-sn-glycerol 3-phosphate (lysophosphatidic acid or LPA). Third, the enzyme 1-acyl-sn-glycerol-3-phosphate acyltransferase converts LPA into phosphatidic acid (PA or 1,2-diacyl-sn-glycerol 3-phosphate) by esterifying an acyl-group to the sn-2 position of the glycerol backbone. PA is then transferred to the inner mitochondrial membrane to continue cardiolipin synthesis. Fourth, magnesium-dependent phosphatidate cytidylyltransferase catalyzes the conversion of PA into CDP-diacylglycerol. Fifth, CDP-diacylglycerol--glycerol-3-phosphate 3-phosphatidyltransferase synthesizes phosphatidylglycerophosphate (PGP). Sixth, phosphatidylglycerophosphatase and protein-tyrosine phosphatase dephosphorylates PGP to form phosphatidylglycerol (PG). Last, cardiolipin synthase catalyzes the synthesis of cardiolipin by transferring a phosphatidyl group from a second CDP-diacylglycerol to PG. It requires a divalent metal cation cofactor.

Reactions among these elements
1. Dihydroxyacetone phosphate + NADH => Glycerol 3-phosphate + NAD; catalysed by Glycerol-3-phosphate dehydrogenase [NAD(+)], cytoplasmic (GPD1)
2. Tetradecanoyl-CoA  + Glycerol 3-phosphate => Coenzyme A + LysoPA(14:0/0:0); catalysed by Glycerol-3-phosphate acyltransferase (GPAM), glycerol-3-phosphate acyltransferase
3. LysoPA(14:0/0:0) + Stearidonoyl-CoA => Coenzyme A + PA(14:0/18:4(6Z,9Z,12Z,15Z)); catalysed by 1-Acyl-sn-glycerol-3-phosphate acyltransferase epsilon

Proteins
Glycerol-3-phosphate dehydrogenase [NAD(+)], cytoplasmic (GPD1, P21695); 1-Acyl-sn-glycerol-3-phosphate acyltransferase epsilon (AGPAT5, Q9NUQ2); Phosphatidate cytidylyltransferase 2 (CDS2, O95674); CDP-diacylglycerol--glycerol-3-phosphate 3-phosphatidyltransferase, mitochondrial (PGS1, Q32NB8); Phosphatidylglycerophosphatase and protein-tyrosine phosphatase 1 (PTPMT1, Q8WUK0); Cardiolipin synthase (CRLS1, Q9UJA2); Glycerol-3-phosphate acyltransferase

Genes in the diagram
GPAM

Metabolites
CDP-DG(16:1(9Z)/16:1(9Z)); Coenzyme A; Cytidine monophosphate; Cytidine triphosphate; Dihydroxyacetone phosphate; Glycerol 3-phosphate; Hydrogen Ion; LysoPA(14:0/0:0); NAD; NADH; PA(14:0/18:4(6Z,9Z,12Z,15Z)); PG(16:0/16:0); Phosphate; Pyrophosphate; Stearidonoyl-CoA; Tetradecanoyl-CoA ; Water

References
PMID 16678169, PMID 21173190, PMID 22409430, PMID 16460752